A KEGG organism pathway
Organism: Mycolicibacterium mucogenicum (Prokaryotes > Bacteria > Actinomycetota > Mycolicibacterium)
Genes are placed on KEGG's reference pathway by orthology. The organism may not use every step.
Only part of this genome's gene assignments is listed here. (part 4 of 6)

## Further reactions
* Cobalt-sirohydrochlorin <=> Cobalt-factor III. Cobalt-sirohydrochlorin + S-Adenosyl-L-methionine <=> Cobalt-factor III + S-Adenosyl-L-homocysteine (R05808, EC 2.1.1.151). Catalysed by precorrin-2 C20-methyltransferase / precorrin-3B C17-methyltransferase: C1S78_017350.
* Cobalt-precorrin 4 <=> Cobalt-precorrin 5A. Cobalt-precorrin 4 + S-Adenosyl-L-methionine <=> Cobalt-precorrin 5A + S-Adenosyl-L-homocysteine (R05810, EC 2.1.1.271). Catalysed by precorrin-4/cobalt-precorrin-4 C11-methyltransferase: cobM.
* Cobalt-precorrin 6 <=> Cobalt-dihydro-precorrin 6. Cobalt-precorrin 6 + NADH + H+ <=> Cobalt-dihydro-precorrin 6 + NAD+ (R05812, EC 1.3.1.106). Catalysed by precorrin-6A/cobalt-precorrin-6A reductase: C1S78_017360.
* Cobalt-dihydro-precorrin 6 <=> Cobalt-precorrin 7. Cobalt-dihydro-precorrin 6 + S-Adenosyl-L-methionine <=> Cobalt-precorrin 7 + S-Adenosyl-L-homocysteine + CO2 (R07774, EC 2.1.1.196). Catalysed by precorrin-6B C5,15-methyltransferase / cobalt-precorrin-6B C5,C15-methyltransferase: cbiE.
* Cobalt-precorrin 7 <=> Cobalt-precorrin 8. Cobalt-precorrin 7 + S-Adenosyl-L-methionine <=> Cobalt-precorrin 8 + S-Adenosyl-L-homocysteine (R07775, EC 2.1.1.289). Catalysed by precorrin-6B C5,15-methyltransferase / cobalt-precorrin-6B C5,C15-methyltransferase: cbiE.
* Cobalt-precorrin 8 <=> Cobyrinate (R05814, EC 5.4.99.60). Catalysed by precorrin-8X/cobalt-precorrin-8 methylmutase: C1S78_017345.
* Cobyrinate <=> Cob(II)yrinate a,c diamide. Cobyrinate + 2 L-Glutamine + 2 ATP + 2 H2O <=> Cob(II)yrinate a,c diamide + 2 L-Glutamate + 2 ADP + 2 Orthophosphate (R05815, EC 6.3.5.11). Catalysed by cobyrinic acid a,c-diamide synthase: C1S78_011575.
* 5-Aminopentanoate <=> 5-Oxopentanoate. 5-Aminopentanoate + 2-Oxoglutarate <=> 5-Oxopentanoate + L-Glutamate (R02274, EC 2.6.1.48). Catalysed by 4-aminobutyrate aminotransferase / (S)-3-amino-2-methylpropionate transaminase / 5-aminovalerate transaminase: gabT.
* 5-Oxopentanoate <=> Glutarate. 5-Oxopentanoate + NAD+ + H2O <=> Glutarate + NADH + H+ (R02401, EC 1.2.1.20). Catalysed by succinate-semialdehyde dehydrogenase / glutarate-semialdehyde dehydrogenase: C1S78_004250, C1S78_010335, C1S78_016040, C1S78_021375.
* Glutaryl-CoA <=> Crotonoyl-CoA. Glutaryl-CoA + Electron-transferring flavoprotein <=> Crotonoyl-CoA + Reduced electron-transferring flavoprotein + CO2 (R02488, EC 1.3.8.6). Catalysed by glutaryl-CoA dehydrogenase: C1S78_005195.
* L-2-Aminoadipate 6-semialdehyde <=> L-2-Aminoadipate (R13037). Catalysed by L-aminoadipate-semialdehyde dehydrogenase: C1S78_020765.
* D-Glycerate <=> 2-Phospho-D-glycerate. D-Glycerate + ATP <=> 2-Phospho-D-glycerate + ADP (R08572, EC 2.7.1.165). Catalysed by glycerate 2-kinase: C1S78_009550.
* 2-Phosphoglycolate <=> Glycolate. 2-Phosphoglycolate + H2O <=> Glycolate + Orthophosphate (R01334, EC 3.1.3.18). Catalysed by phosphoglycolate phosphatase: C1S78_009260.
* Glycolate + Oxygen <=> Glyoxylate + Hydrogen peroxide (R00475, EC 1.1.3.15). Catalysed by glycolate dehydrogenase FAD-linked subunit: C1S78_006400, C1S78_016000.
* Guanosine <=> alpha-D-Ribose 1-phosphate. Guanosine + Orthophosphate <=> Guanine + alpha-D-Ribose 1-phosphate (R02147, EC 2.4.2.1). Catalysed by purine-nucleoside/S-methyl-5'-thioadenosine phosphorylase / adenosine deaminase: pgeF.
* D-Ribulose 1-phosphate <=> Glycerone phosphate. D-Ribulose 1-phosphate <=> Glycerone phosphate + Glycolaldehyde (R12696, EC 4.1.2.17). Catalysed by L-fuculose-phosphate aldolase: C1S78_005780.
* 2,5-Diamino-6-(5-phospho-D-ribosylamino)pyrimidin-4(3H)-one <=> 5-Amino-6-(5'-phosphoribosylamino)uracil. 2,5-Diamino-6-(5-phospho-D-ribosylamino)pyrimidin-4(3H)-one + H2O <=> 5-Amino-6-(5'-phosphoribosylamino)uracil + Ammonia (R03459, EC 3.5.4.26). Catalysed by diaminohydroxyphosphoribosylaminopyrimidine deaminase / 5-amino-6-(5-phosphoribosylamino)uracil reductase: ribD (C1S78_013290).
* 5-Amino-6-(5'-phosphoribosylamino)uracil <=> 5-Amino-6-(5'-phospho-D-ribitylamino)uracil. 5-Amino-6-(5'-phospho-D-ribitylamino)uracil + NADP+ <=> 5-Amino-6-(5'-phosphoribosylamino)uracil + NADPH + H+ (R03458, EC 1.1.1.193). Catalysed by diaminohydroxyphosphoribosylaminopyrimidine deaminase / 5-amino-6-(5-phosphoribosylamino)uracil reductase: ribD.
* Riboflavin <=> FMN. ATP + Riboflavin <=> ADP + FMN (R00549, EC 2.7.1.26). Catalysed by riboflavin kinase / FMN adenylyltransferase: C1S78_011770.
* FMN <=> FAD. ATP + FMN <=> Diphosphate + FAD (R00161, EC 2.7.7.2). Catalysed by riboflavin kinase / FMN adenylyltransferase: C1S78_011770.
* Aminoimidazole ribotide <=> 4-Amino-2-methyl-5-(phosphooxymethyl)pyrimidine. Aminoimidazole ribotide + S-Adenosyl-L-methionine <=> 4-Amino-2-methyl-5-(phosphooxymethyl)pyrimidine + 5'-Deoxyadenosine + L-Methionine + Formate + CO (R03472, EC 4.1.99.17). Catalysed by phosphomethylpyrimidine synthase: thiC (C1S78_024610).
* 4-Amino-2-methyl-5-(phosphooxymethyl)pyrimidine <=> 4-Amino-5-hydroxymethyl-2-methylpyrimidine diphosphate. ATP + 4-Amino-2-methyl-5-(phosphooxymethyl)pyrimidine <=> ADP + 4-Amino-5-hydroxymethyl-2-methylpyrimidine diphosphate (R04509, EC 2.7.4.7). Catalysed by hydroxymethylpyrimidine/phosphomethylpyrimidine kinase: thiD (C1S78_024615).
* Chorismate <=> 4-Hydroxybenzoate. 4-Hydroxybenzoate + Pyruvate <=> Chorismate (R01302, EC 4.1.3.40). Catalysed by chorismate lyase: C1S78_026905.
* 2-Methoxy-6-all-trans-polyprenyl-1,4-benzoquinol <=> 5-Methoxy-2-methyl-3-(all-trans-polyprenyl)benzene-1,4-diol. S-Adenosyl-L-methionine + 2-Methoxy-6-all-trans-polyprenyl-1,4-benzoquinol <=> S-Adenosyl-L-homocysteine + 5-Methoxy-2-methyl-3-(all-trans-polyprenyl)benzene-1,4-diol (R09737, EC 2.1.1.201). Catalysed by demethylmenaquinone methyltransferase / 2-methoxy-6-polyprenyl-1,4-benzoquinol methylase: C1S78_023590.
* O-Succinyl-L-homoserine <=> L-Cystathionine. O-Succinyl-L-homoserine + L-Cysteine <=> L-Cystathionine + Succinate (R03260, EC 2.5.1.48). Catalysed by cystathionine gamma-synthase: C1S78_005210.
* L-Homocysteine <=> L-Methionine. 5-Methyltetrahydrofolate + L-Homocysteine <=> Tetrahydrofolate + L-Methionine (R00946, EC 2.1.1.13). Catalysed by 5-methyltetrahydrofolate--homocysteine methyltransferase: metH (C1S78_010140).
* L-Homocysteine <=> L-Methionine. 5-Methyltetrahydropteroyltri-L-glutamate + L-Homocysteine <=> Tetrahydropteroyltri-L-glutamate + L-Methionine (R04405, EC 2.1.1.14). Catalysed by 5-methyltetrahydropteroyltriglutamate--homocysteine methyltransferase: metE (C1S78_025895).
* trans-Cinnamate <=> cis-3-(3-Carboxyethenyl)-3,5-cyclohexadiene-1,2-diol. trans-Cinnamate + Oxygen + NADH + H+ <=> cis-3-(3-Carboxyethenyl)-3,5-cyclohexadiene-1,2-diol + NAD+ (R06783, EC 1.14.12.19). Catalysed by 3-phenylpropionate/trans-cinnamate dioxygenase ferredoxin reductase component: C1S78_015480.
* 2-Hydroxy-6-ketononatrienedioate <=> 2-Hydroxy-2,4-pentadienoate. 2-Hydroxy-6-ketononatrienedioate + H2O <=> 2-Hydroxy-2,4-pentadienoate + Fumarate (R06789, EC 3.7.1.14). Catalysed by 2-hydroxy-6-oxonona-2,4-dienedioate hydrolase: C1S78_018355.
* 5-Carboxy-2-pentenoyl-CoA <=> (3S)-3-Hydroxyadipyl-CoA. 5-Carboxy-2-pentenoyl-CoA + H2O <=> (3S)-3-Hydroxyadipyl-CoA (R06942, EC 4.2.1.17). Catalysed by enoyl-CoA hydratase: C1S78_005125, C1S78_007745, C1S78_013565, C1S78_017575; 3-hydroxyacyl-CoA dehydrogenase / enoyl-CoA hydratase / 3-hydroxybutyryl-CoA epimerase: C1S78_003365.
* (3S)-3-Hydroxyadipyl-CoA <=> 3-Oxoadipyl-CoA. (3S)-3-Hydroxyadipyl-CoA + NAD+ <=> 3-Oxoadipyl-CoA + NADH + H+ (R06941, EC 1.1.1.35). Catalysed by 3-hydroxyacyl-CoA dehydrogenase / enoyl-CoA hydratase / 3-hydroxybutyryl-CoA epimerase: C1S78_003365.
* 3-Oxoadipyl-CoA <=> Succinyl-CoA. Succinyl-CoA + Acetyl-CoA <=> CoA + 3-Oxoadipyl-CoA (R00829, EC 2.3.1.16). Catalysed by acetyl-CoA acyltransferase: C1S78_005065, C1S78_005575, C1S78_007390, C1S78_011715, C1S78_012955, C1S78_018745.
* 3,4-Dihydroxy-L-phenylalanine <=> 4,5-seco-Dopa. 3,4-Dihydroxy-L-phenylalanine + Oxygen <=> 4,5-seco-Dopa (R08836, EC 1.13.11.-). Catalysed by 4,5-DOPA dioxygenase extradiol: ygiD (C1S78_019910).
* Glycine <=> Iminoglycine. Glycine + Oxygen <=> Iminoglycine + Hydrogen peroxide (R07463, EC 1.4.3.19). Catalysed by glycine oxidase: thiO (C1S78_024730).
* (Z)-But-2-ene-1,2,3-tricarboxylate <=> (2S,3R)-3-Hydroxybutane-1,2,3-tricarboxylate. (2S,3R)-3-Hydroxybutane-1,2,3-tricarboxylate <=> (Z)-But-2-ene-1,2,3-tricarboxylate + H2O (R04425, EC 4.2.1.99). Catalysed by aconitate hydratase A / 2-methylisocitrate dehydratase: acnA.
* (2S,3R)-3-Hydroxybutane-1,2,3-tricarboxylate <=> Succinate. (2S,3R)-3-Hydroxybutane-1,2,3-tricarboxylate <=> Pyruvate + Succinate (R00409, EC 4.1.3.30). Catalysed by isocitrate/methylisocitrate lyase: C1S78_015160, aceA; methylisocitrate lyase: prpB (C1S78_025875).
* L-Leucine <=> 4-Methyl-2-oxopentanoate. L-Leucine + 2-Oxoglutarate <=> 4-Methyl-2-oxopentanoate + L-Glutamate (R01090, EC 2.6.1.42). Catalysed by branched-chain amino acid aminotransferase: C1S78_009525.
* 4-Methyl-2-oxopentanoate + Thiamin diphosphate <=> 3-Methyl-1-hydroxybutyl-ThPP + CO2 (R07601, EC 1.2.4.4). Catalysed by 2-oxoisovalerate dehydrogenase E1 component subunit alpha: pdhA (C1S78_007730).
* 3-Methyl-1-hydroxybutyl-ThPP + Enzyme N6-(lipoyl)lysine <=> [Dihydrolipoyllysine-residue (2-methylpropanoyl)transferase] S-(3-methylbutanoyl)dihydrolipoyllysine + Thiamin diphosphate (R07602, EC 1.2.4.4). Catalysed by 2-oxoisovalerate dehydrogenase E1 component subunit alpha: pdhA.
* 3-Methylbutanoyl-CoA <=> 3-Methylcrotonyl-CoA. 3-Methylbutanoyl-CoA + FAD <=> 3-Methylcrotonyl-CoA + FADH2 (R04095, EC 1.3.8.7). Catalysed by acyl-CoA dehydrogenase: C1S78_000485, C1S78_001855, C1S78_003920, C1S78_004195, C1S78_004415, C1S78_007430, C1S78_014430, C1S78_018520, C1S78_018540, C1S78_018975, C1S78_019025, C1S78_019315, C1S78_019740, C1S78_019870, C1S78_023900.
* 3-Methylcrotonyl-CoA <=> 3-Methylglutaconyl-CoA. ATP + 3-Methylcrotonyl-CoA + HCO3- <=> ADP + Orthophosphate + 3-Methylglutaconyl-CoA (R04138, EC 6.4.1.4). Catalysed by 3-methylcrotonyl-CoA carboxylase beta subunit: C1S78_007690.
* D-Fructose 6-phosphate <=> D-Mannose 6-phosphate. D-Mannose 6-phosphate <=> D-Fructose 6-phosphate (R00772, EC 5.3.1.8). Catalysed by mannose-6-phosphate isomerase: manA (C1S78_020430).
* 4-(Cytidine 5'-diphospho)-2-C-methyl-D-erythritol <=> 2-Phospho-4-(cytidine 5'-diphospho)-2-C-methyl-D-erythritol. 4-(Cytidine 5'-diphospho)-2-C-methyl-D-erythritol + ATP <=> 2-Phospho-4-(cytidine 5'-diphospho)-2-C-methyl-D-erythritol + ADP (R05634, EC 2.7.1.148). Catalysed by 4-diphosphocytidyl-2-C-methyl-D-erythritol kinase: C1S78_004670.
* 2-C-Methyl-D-erythritol 2,4-cyclodiphosphate <=> 1-Hydroxy-2-methyl-2-butenyl 4-diphosphate. 2-C-Methyl-D-erythritol 2,4-cyclodiphosphate + 2 Reduced ferredoxin <=> 1-Hydroxy-2-methyl-2-butenyl 4-diphosphate + H2O + 2 Oxidized ferredoxin (R08689, EC 1.17.7.1). Catalysed by (E)-4-hydroxy-3-methylbut-2-enyl-diphosphate synthase: ispG (C1S78_011470).
* 2-C-Methyl-D-erythritol 2,4-cyclodiphosphate <=> 1-Hydroxy-2-methyl-2-butenyl 4-diphosphate. 1-Hydroxy-2-methyl-2-butenyl 4-diphosphate + H2O + Oxidized flavodoxin <=> 2-C-Methyl-D-erythritol 2,4-cyclodiphosphate + Reduced flavodoxin (R10859, EC 1.17.7.3). Catalysed by (E)-4-hydroxy-3-methylbut-2-enyl-diphosphate synthase: ispG.
* Pyruvate <=> L-Alanine. L-Alanine + 2-Oxoglutarate <=> Pyruvate + L-Glutamate (R00258, EC 2.6.1.2). Catalysed by alanine-synthesizing transaminase: C1S78_001930.
* 5,10-Methylenetetrahydromethanopterin <=> 5-Methyl-5,6,7,8-tetrahydromethanopterin. 5,10-Methylenetetrahydromethanopterin + Reduced coenzyme F420 <=> 5-Methyl-5,6,7,8-tetrahydromethanopterin + Coenzyme F420 (R04464, EC 1.5.98.2). Catalysed by 5,10-methylenetetrahydromethanopterin reductase: C1S78_018685.
* (6Z,9Z,12Z,15Z,18Z,21Z)-Tetracosahexaenoyl-CoA => (2E,6Z,9Z,12Z,15Z,18Z,21Z)-Tetracosaheptaenoyl-CoA. (6Z,9Z,12Z,15Z,18Z,21Z)-Tetracosahexaenoyl-CoA + Oxygen <=> (2E,6Z,9Z,12Z,15Z,18Z,21Z)-Tetracosaheptaenoyl-CoA + Hydrogen peroxide (R07934, EC 1.3.3.6). Catalysed by acyl-CoA oxidase: C1S78_028945.
* (6Z,9Z,12Z,15Z,18Z)-Tetracosapentaenoyl-CoA => (2E,6Z,9Z,12Z,15Z,18Z)-Tetracosahexaenoyl-CoA. (6Z,9Z,12Z,15Z,18Z)-Tetracosapentaenoyl-CoA + Oxygen <=> (2E,6Z,9Z,12Z,15Z,18Z)-Tetracosahexaenoyl-CoA + Hydrogen peroxide (R07950, EC 1.3.3.6). Catalysed by acyl-CoA oxidase: C1S78_028945.
* Anthraniloyl-CoA <=> 2-Methylquinolin-4-ol. Anthraniloyl-CoA + 2 Malonyl-CoA <=> 2-Methylquinolin-4-ol + 3 CO2 + 3 CoA (R12049, EC 2.3.1.-). Catalysed by acyl carrier protein: C1S78_018820.
* Indoleglycerol phosphate <=> Indole. Indoleglycerol phosphate <=> Indole + D-Glyceraldehyde 3-phosphate (R02340, EC 4.2.1.20). Catalysed by tryptophan synthase alpha chain: C1S78_016995; tryptophan synthase beta chain: trpB.
* 3-Dehydroquinate <=> 3-Dehydroshikimate. 3-Dehydroquinate <=> 3-Dehydroshikimate + H2O (R03084, EC 4.2.1.10). Catalysed by 3-dehydroquinate dehydratase II: aroQ (C1S78_020175).
* Shikimate 3-phosphate <=> 5-O-(1-Carboxyvinyl)-3-phosphoshikimate. Phosphoenolpyruvate + Shikimate 3-phosphate <=> Orthophosphate + 5-O-(1-Carboxyvinyl)-3-phosphoshikimate (R03460, EC 2.5.1.19). Catalysed by 3-phosphoshikimate 1-carboxyvinyltransferase: aroA (C1S78_020255).
* 5-O-(1-Carboxyvinyl)-3-phosphoshikimate <=> Chorismate. 5-O-(1-Carboxyvinyl)-3-phosphoshikimate <=> Chorismate + Orthophosphate (R01714, EC 4.2.3.5). Catalysed by chorismate synthase: aroC (C1S78_013040).
* Acetate <=> Acetyl-CoA. ATP + Acetate + CoA <=> AMP + Diphosphate + Acetyl-CoA (R00235, EC 6.2.1.1). Catalysed by acetyl-CoA synthetase: C1S78_003650, acs (C1S78_026615).
* 2-Oxo-3-hydroxy-4-phosphobutanoate <=> O-Phospho-4-hydroxy-L-threonine. O-Phospho-4-hydroxy-L-threonine + 2-Oxoglutarate <=> 2-Oxo-3-hydroxy-4-phosphobutanoate + L-Glutamate (R05085, EC 2.6.1.52). Catalysed by phosphoserine aminotransferase: C1S78_003545.
* Pyridoxine phosphate <=> Pyridoxal phosphate. Pyridoxine phosphate + Oxygen <=> Hydrogen peroxide + Pyridoxal phosphate (R00278, EC 1.4.3.5). Catalysed by pyridoxamine 5'-phosphate oxidase: pdxH (C1S78_003575).
* L-4-Hydroxyphenylglycine + L-Arginine + L-Serine <=> Nocardicin G. 5 ATP + 3 L-4-Hydroxyphenylglycine + L-Arginine + L-Serine + H2O <=> 5 AMP + 5 Diphosphate + Nocardicin G + L-4-Hydroxyphenylglycyl-L-arginine (R10880). Catalysed by MbtH protein: C1S78_008530.
* Adenosine <=> Inosine. Adenosine + H2O <=> Inosine + Ammonia (R01560, EC 3.5.4.4). Catalysed by purine-nucleoside/S-methyl-5'-thioadenosine phosphorylase / adenosine deaminase: pgeF.
* Inosine <=> Hypoxanthine. Inosine + Orthophosphate <=> Hypoxanthine + alpha-D-Ribose 1-phosphate (R01863, EC 2.4.2.1). Catalysed by purine-nucleoside/S-methyl-5'-thioadenosine phosphorylase / adenosine deaminase: pgeF.
* Hypoxanthine <=> Xanthine. Hypoxanthine + NAD+ + H2O <=> Xanthine + NADH + H+ (R01768, EC 1.17.1.4). Catalysed by xanthine dehydrogenase YagT iron-sulfur-binding subunit: C1S78_003085, C1S78_021685.
* Thiamin monophosphate <=> Thiamine. Thiamin monophosphate + H2O <=> Thiamine + Orthophosphate (R02135, EC 3.1.3.100). Catalysed by ribosome biogenesis GTPase / thiamine phosphate phosphatase: rsgA (C1S78_020260).
* 17alpha-Hydroxyprogesterone <=> 5alpha-Pregnan-17alpha-ol-3,20-dione. 5alpha-Pregnan-17alpha-ol-3,20-dione + NADP+ <=> 17alpha-Hydroxyprogesterone + NADPH + H+ (R13215, EC 1.3.1.22). Catalysed by 3-oxo-5-alpha-steroid 4-dehydrogenase 1: C1S78_021060.
* 2-trans,6-trans-Farnesal <=> Farnesoic acid. 2-trans,6-trans-Farnesal + NAD+ + H2O <=> Farnesoic acid + NADH + H+ (R08146, EC 1.2.1.3). Catalysed by aldehyde dehydrogenase (NAD+): C1S78_000455, C1S78_001055, C1S78_002325, C1S78_003930, C1S78_007480, C1S78_009205, C1S78_017455, C1S78_018280, C1S78_019300, C1S78_024035.
* 3-Ureidopropionate <=> beta-Alanine. 3-Ureidopropionate + H2O <=> beta-Alanine + CO2 + Ammonia (R00905, EC 3.5.1.6). Catalysed by beta-ureidopropionase / N-carbamoyl-L-amino-acid hydrolase: C1S78_025545.
* (R)-3-Ureidoisobutyrate <=> (R)-3-Amino-2-methylpropanoate. (R)-3-Ureidoisobutyrate + H2O <=> (R)-3-Amino-2-methylpropanoate + CO2 + Ammonia (R04666, EC 3.5.1.6). Catalysed by beta-ureidopropionase / N-carbamoyl-L-amino-acid hydrolase: C1S78_025545.
* Carbamoyl phosphate <=> N-Carbamoyl-L-aspartate. Carbamoyl phosphate + L-Aspartate <=> Orthophosphate + N-Carbamoyl-L-aspartate (R01397, EC 2.1.3.2). Catalysed by aspartate carbamoyltransferase catalytic subunit: C1S78_013165.
* Orotidine 5'-phosphate <=> UMP. Orotidine 5'-phosphate <=> UMP + CO2 (R00965, EC 4.1.1.23). Catalysed by orotidine-5'-phosphate decarboxylase: pyrF (C1S78_013190).
* (2S)-2-Phospholactate <=> (2S)-Lactyl-2-diphospho-5'-guanosine. (2S)-2-Phospholactate + GTP <=> (2S)-Lactyl-2-diphospho-5'-guanosine + Diphosphate (R09397, EC 2.7.7.68). Catalysed by 2-phospho-L-lactate/phosphoenolpyruvate guanylyltransferase: cofC (C1S78_010750).
* (2S)-Lactyl-2-diphospho-5'-guanosine + 7,8-Didemethyl-8-hydroxy-5-deazariboflavin <=> Coenzyme F420-0. 7,8-Didemethyl-8-hydroxy-5-deazariboflavin + (2S)-Lactyl-2-diphospho-5'-guanosine <=> Coenzyme F420-0 + GMP (R09398, EC 2.7.8.28). Catalysed by LPPG:FO 2-phospho-L-lactate transferase: C1S78_020460.
* L-Threonine <=> 2-Oxobutanoate. L-Threonine <=> 2-Oxobutanoate + Ammonia (R00996, EC 4.3.1.19). Catalysed by threonine dehydratase: ilvA.
* L-Serine <=> O-Acetyl-L-serine. L-Serine + Acetyl-CoA <=> O-Acetyl-L-serine + CoA (R00586, EC 2.3.1.30). Catalysed by serine O-acetyltransferase: cysE (C1S78_008420).
* L-Aspartate <=> Iminoaspartate. L-Aspartate + Oxygen <=> Iminoaspartate + Hydrogen peroxide (R00481, EC 1.4.3.16). Catalysed by L-aspartate oxidase: C1S78_017150.
* Iminoaspartate <=> Quinolinate. Quinolinate + 2 H2O + Orthophosphate <=> Iminoaspartate + Glycerone phosphate (R04292, EC 2.5.1.72). Catalysed by quinolinate synthase: nadA (C1S78_017155).
* Propanoyl-CoA <=> Propenoyl-CoA. Propanoyl-CoA + Oxygen <=> Propenoyl-CoA + Hydrogen peroxide (R12356, EC 1.3.3.6). Catalysed by acyl-CoA oxidase: C1S78_028945.
* 3-Oxopropanoate <=> Acetyl-CoA. 3-Oxopropanoate + CoA + NAD+ <=> Acetyl-CoA + CO2 + NADH + H+ (R00705, EC 1.2.1.18, 1.2.1.27). Catalysed by malonate-semialdehyde dehydrogenase (acetylating) / methylmalonate-semialdehyde dehydrogenase: C1S78_022665.
* 3-Oxopropanoate <=> Acetyl-CoA. 3-Oxopropanoate + CoA + NADP+ <=> Acetyl-CoA + CO2 + NADPH + H+ (R00706, EC 1.2.1.18). Catalysed by malonate-semialdehyde dehydrogenase (acetylating) / methylmalonate-semialdehyde dehydrogenase: C1S78_022665.
* (S)-Hemiketal <=> (S)-DNPA. (S)-Hemiketal <=> (S)-DNPA + H2O (R09308, EC 4.2.1.-). Catalysed by dehydratase: C1S78_004955.
* 3-Aminopropanal <=> beta-Alanine. 3-Aminopropanal + NAD+ + H2O <=> beta-Alanine + NADH + H+ (R00904, EC 1.2.1.3). Catalysed by aldehyde dehydrogenase (NAD+): C1S78_000455, C1S78_001055, C1S78_002325, C1S78_003930, C1S78_007480, C1S78_009205, C1S78_017455, C1S78_018280, C1S78_019300, C1S78_024035.
* 8-Amino-7-(carboxyamino)nonanoate <=> Dethiobiotin. 8-Amino-7-(carboxyamino)nonanoate + ATP <=> Dethiobiotin + ADP + Orthophosphate (R12934, EC 6.3.3.3). Catalysed by dethiobiotin synthetase: bioD.
* Glycolipid 4 <=> Glycolipid 5. UDP-alpha-D-galactofuranose + Glycolipid 4 <=> UDP + Glycolipid 5 (R12080, EC 2.4.1.288). Catalysed by galactofuranosylgalactofuranosylrhamnosyl-N-acetylglucosaminyl-diphospho-decaprenol beta-1,5/1,6-galactofuranosyltransferase: C1S78_028065.
* Testosterone <=> Dihydrotestosterone. Dihydrotestosterone + NADP+ <=> Testosterone + NADPH + H+ (R02497, EC 1.3.1.22). Catalysed by 3-oxo-5-alpha-steroid 4-dehydrogenase 1: C1S78_021060.
* UDP <=> UTP. ATP + UDP <=> ADP + UTP (R00156, EC 2.7.4.6). Catalysed by nucleoside-diphosphate kinase: ndk.
* CTP <=> CDP. ATP + CDP <=> ADP + CTP (R00570, EC 2.7.4.6). Catalysed by nucleoside-diphosphate kinase: ndk.
* 1D-myo-Inositol 3-phosphate <=> myo-Inositol. 1D-myo-Inositol 3-phosphate + H2O <=> myo-Inositol + Orthophosphate (R01187, EC 3.1.3.25). Catalysed by myo-inositol-1(or 4)-monophosphatase: C1S78_012215, C1S78_017100.
* N4-Acetylaminobutanal <=> 4-Acetamidobutanoate. N4-Acetylaminobutanal + NAD+ + H2O <=> 4-Acetamidobutanoate + NADH + H+ (R05050, EC 1.2.1.3). Catalysed by aldehyde dehydrogenase (NAD+): C1S78_000455, C1S78_001055, C1S78_002325, C1S78_003930, C1S78_007480, C1S78_009205, C1S78_017455, C1S78_018280, C1S78_019300, C1S78_024035.
* (R)-2-Methylmalate <=> 2-Methylmaleate. (R)-2-Methylmalate <=> 2-Methylmaleate + H2O (R03896, EC 4.2.1.35). Catalysed by 3-isopropylmalate/(R)-2-methylmalate dehydratase large subunit: C1S78_008175, leuC.
* 2-Methylmaleate <=> D-erythro-3-Methylmalate. 2-Methylmaleate + H2O <=> D-erythro-3-Methylmalate (R03898, EC 4.2.1.35). Catalysed by 3-isopropylmalate/(R)-2-methylmalate dehydratase large subunit: C1S78_008175, leuC.
* sn-Glycerol 3-phosphate <=> 1-Acyl-sn-glycerol 3-phosphate. sn-Glycerol 3-phosphate + Acyl-CoA <=> 1-Acyl-sn-glycerol 3-phosphate + CoA (R00851, EC 2.3.1.15). Catalysed by glycerol-3-phosphate O-acyltransferase: C1S78_007775.
* 1,2-Diacyl-sn-glycerol <=> Triacylglycerol. Triacylglycerol + CoA <=> 1,2-Diacyl-sn-glycerol + Acyl-CoA (R02251, EC 2.3.1.20). Catalysed by wax synthase / diacylglycerol O-acyltransferase: C1S78_014985, C1S78_025275; diacylglycerol O-acyltransferase / trehalose O-mycolyltransferase / mycolyltransferase Ag85: C1S78_018980, C1S78_028535.
* 2,5-Dioxopentanoate <=> 2-Oxoglutarate. 2,5-Dioxopentanoate + NADP+ + H2O <=> 2-Oxoglutarate + NADPH + H+ (R00264, EC 1.2.1.3). Catalysed by aldehyde dehydrogenase (NAD+): C1S78_000455, C1S78_001055, C1S78_002325, C1S78_003930, C1S78_007480, C1S78_009205, C1S78_017455, C1S78_018280, C1S78_019300, C1S78_024035.
* L-Ornithine <=> L-Glutamate 5-semialdehyde. L-Ornithine + 2-Oxoglutarate <=> L-Glutamate 5-semialdehyde + L-Glutamate (R00667, EC 2.6.1.13). Catalysed by ornithine--oxo-acid transaminase: rocD (C1S78_023050).
* 4-Amino-5-hydroxymethyl-2-methylpyrimidine <=> 4-Amino-2-methyl-5-(phosphooxymethyl)pyrimidine. ATP + 4-Amino-5-hydroxymethyl-2-methylpyrimidine <=> ADP + 4-Amino-2-methyl-5-(phosphooxymethyl)pyrimidine (R03471, EC 2.7.1.49). Catalysed by hydroxymethylpyrimidine/phosphomethylpyrimidine kinase: thiD.
* Prephenate <=> Phenylpyruvate. Prephenate <=> Phenylpyruvate + H2O + CO2 (R01373, EC 4.2.1.51). Catalysed by prephenate dehydratase: pheA (C1S78_028165).
* Phenylpyruvate <=> L-Phenylalanine. L-Phenylalanine + 2-Oxoglutarate <=> Phenylpyruvate + L-Glutamate (R00694, EC 2.6.1.9). Catalysed by histidinol-phosphate aminotransferase: C1S78_009265, C1S78_017120, C1S78_022710, C1S78_027705.
* 1-Acylglycerol <=> Glycerol. 1-Acylglycerol + H2O <=> Glycerol + Fatty acid (R01351, EC 3.1.1.23). Catalysed by acylglycerol lipase: C1S78_000730.
* alpha-D-Glucose 6-phosphate <=> D-Glucose 1-phosphate. D-Glucose 1-phosphate <=> alpha-D-Glucose 6-phosphate (R00959, EC 5.4.2.2). Catalysed by phosphoglucomutase: C1S78_018800.
* CDP-diacylglycerol <=> Phosphatidylserine. CDP-diacylglycerol + L-Serine <=> CMP + Phosphatidylserine (R01800, EC 2.7.8.8). Catalysed by CDP-diacylglycerol---serine O-phosphatidyltransferase: pssA (C1S78_024370).
* L-Arogenate <=> L-Phenylalanine. L-Arogenate <=> L-Phenylalanine + H2O + CO2 (R00691, EC 4.2.1.51). Catalysed by prephenate dehydratase: pheA.
* Hexadecanoic acid <=> Palmitoyl-CoA. ATP + Hexadecanoic acid + CoA <=> AMP + Palmitoyl-CoA + Diphosphate (R01280, EC 6.2.1.3). Catalysed by long-chain-fatty-acid---CoA ligase: C1S78_001195, C1S78_009650, C1S78_027180, C1S78_029385.
* Ubiquinone + NADH + H+ => Ubiquinol + NAD+. Ubiquinone + NADH + H+ + 4 H+ <=> Ubiquinol + NAD+ + 4 H+ (R11945, EC 7.1.1.2). Catalysed by NADH-quinone oxidoreductase subunit A: C1S78_019040; NADH-quinone oxidoreductase subunit E: nuoE (C1S78_019060); NADH-quinone oxidoreductase subunit F: nuoF (C1S78_019065); NADH-quinone oxidoreductase subunit H: nuoH (C1S78_019075); NADH-quinone oxidoreductase subunit I: nuoI (C1S78_019080); NADH-quinone oxidoreductase subunit K: nuoK (C1S78_019090); NADH-quinone oxidoreductase subunit L: nuoL (C1S78_019095); NADH-quinone oxidoreductase subunit N: nuoN (C1S78_019105).
* D-Ribose 5-phosphate <=> 5-Phospho-alpha-D-ribose 1-diphosphate. ATP + D-Ribose 5-phosphate <=> AMP + 5-Phospho-alpha-D-ribose 1-diphosphate (R01049, EC 2.7.6.1). Catalysed by ribose-phosphate pyrophosphokinase: C1S78_004715, C1S78_007920.
* D-Ribose 5-phosphate + D-Glyceraldehyde 3-phosphate + L-Glutamine <=> Pyridoxal phosphate. D-Ribose 5-phosphate + D-Glyceraldehyde 3-phosphate + L-Glutamine <=> Pyridoxal phosphate + L-Glutamate + 3 H2O + Orthophosphate (R10089, EC 4.3.3.6). Catalysed by pyridoxal 5'-phosphate synthase pdxS subunit: pdxS (C1S78_012520); pyridoxal 5'-phosphate synthase pdxT subunit: pdxT (C1S78_012530).
* 2-Oxoadipate <=> Glutaryl-CoA. 2-Oxoadipate + CoA + NAD+ <=> Glutaryl-CoA + CO2 + NADH + H+ (R01933, EC 1.2.1.-). Catalysed by dihydrolipoyl dehydrogenase: lpdA.
* Retinol <=> Retinal. Retinol + NAD+ <=> Retinal + NADH + H+ (R02124, EC 1.1.1.1). Catalysed by alcohol dehydrogenase: C1S78_016570, C1S78_024965; S-(hydroxymethyl)glutathione dehydrogenase / alcohol dehydrogenase: C1S78_000720, C1S78_002290; alcohol dehydrogenase, propanol-preferring: C1S78_000500, C1S78_012865, adhP (C1S78_021420).
* CoA <=> Acyl-carrier protein. CoA + Apo-[acyl-carrier protein] <=> Adenosine 3',5'-bisphosphate + Acyl-carrier protein (R01625, EC 2.7.8.7). Catalysed by holo-[acyl-carrier protein] synthase: C1S78_014410.
* Acetoacetyl-CoA <=> Acetoacetate. Succinyl-CoA + Acetoacetate <=> Succinate + Acetoacetyl-CoA (R00410, EC 2.8.3.5). Catalysed by 3-oxoacid CoA-transferase subunit A: C1S78_024990.
* (S)-3-Hydroxybutanoyl-CoA <=> (R)-3-Hydroxybutanoyl-CoA (R03276, EC 5.1.2.3). Catalysed by 3-hydroxyacyl-CoA dehydrogenase / enoyl-CoA hydratase / 3-hydroxybutyryl-CoA epimerase: C1S78_003365.
* 3-Oxopropanoate <=> beta-Alanine. beta-Alanine + 2-Oxoglutarate <=> 3-Oxopropanoate + L-Glutamate (R00908, EC 2.6.1.19, 2.6.1.55). Catalysed by 4-aminobutyrate aminotransferase / (S)-3-amino-2-methylpropionate transaminase / 5-aminovalerate transaminase: gabT; taurine---2-oxoglutarate transaminase: C1S78_023850.
* Propanoyl-CoA <=> Propanoyl phosphate. Propanoyl-CoA + Orthophosphate <=> Propanoyl phosphate + CoA (R00921, EC 2.3.1.8). Catalysed by phosphate acetyltransferase: pta.
* Propanoyl-CoA <=> 2-Methylacetoacetyl-CoA. Propanoyl-CoA + Acetyl-CoA <=> CoA + 2-Methylacetoacetyl-CoA (R00927, EC 2.3.1.16). Catalysed by acetyl-CoA acyltransferase: C1S78_005065, C1S78_005575, C1S78_007390, C1S78_011715, C1S78_012955, C1S78_018745.
* 2,5-Dichloro-4-oxohex-2-enedioate <=> 2,5-Dichloro-carboxymethylenebut-2-en-4-olide. 2,5-Dichloro-carboxymethylenebut-2-en-4-olide + H2O <=> 2,5-Dichloro-4-oxohex-2-enedioate (R06835, EC 3.1.1.45). Catalysed by carboxymethylenebutenolidase: C1S78_015390.
* Fumarate <=> L-Aspartate. L-Aspartate <=> Fumarate + Ammonia (R00490, EC 4.3.1.1). Catalysed by aspartate ammonia-lyase: C1S78_021810.
* L-Glutamate <=> L-Glutamine. L-Glutamine + H2O <=> L-Glutamate + Ammonia (R00256, EC 3.5.1.2, 6.3.5.5). Catalysed by carbamoyl-phosphate synthase large subunit: carB; carbamoyl-phosphate synthase small subunit: carA; phosphoribosylformylglycinamidine synthase subunit PurQ / glutaminase: purQ.
* 2-Oxoglutarate <=> L-Glutamate. 2 L-Glutamate + NADP+ <=> L-Glutamine + 2-Oxoglutarate + NADPH + H+ (R00114, EC 1.4.1.13). Catalysed by glutamate synthase (NADPH) large chain: C1S78_020780, gltB; glutamate synthase (NADPH) small chain: C1S78_028355.
* L-Glutamate <=> (S)-1-Pyrroline-5-carboxylate. (S)-1-Pyrroline-5-carboxylate + NAD+ + 2 H2O <=> L-Glutamate + NADH + H+ (R00707, EC 1.2.1.88). Catalysed by RHH-type transcriptional regulator, proline utilization regulon repressor / proline dehydrogenase / delta 1-pyrroline-5-carboxylate dehydrogenase: C1S78_005945.
* 2-Oxoglutarate <=> L-Glutamate. L-Glutamate + NAD+ + H2O <=> 2-Oxoglutarate + Ammonia + NADH + H+ (R00243, EC 1.4.1.2). Catalysed by glutamate dehydrogenase: C1S78_007790, C1S78_010330.
* L-erythro-4-Hydroxyglutamate <=> L-1-Pyrroline-3-hydroxy-5-carboxylate. L-1-Pyrroline-3-hydroxy-5-carboxylate + NAD+ + 2 H2O <=> L-erythro-4-Hydroxyglutamate + NADH + H+ (R04444, EC 1.2.1.88). Catalysed by RHH-type transcriptional regulator, proline utilization regulon repressor / proline dehydrogenase / delta 1-pyrroline-5-carboxylate dehydrogenase: C1S78_005945.

The pathway described above: Metabolic pathways - Mycolicibacterium mucogenicum
KEGG pathway mmuc01100
